iSynCJ816 (hongzhonglu/AlphaGEM): C4 photosynthetic carbon assimilation cycle, NAD-ME type
Organism: an organism or community that the file does not name
1 reaction.
The model file names no subsystems; reactions are grouped by the subsystem or pathway that their identifiers have in BiGG, VMH, KEGG or MetaCyc, so a group may be only a fragment of its pathway.

Boundary reactions, extracellular space, leaves the system: L-Alanine.